Cholesterol metabolism in Escherichia coli E110019
Subsystem of AGORA2 Escherichia coli E110019, a genome-scale metabolic model of Escherichia coli E110019, version 2.01. It holds 5 reactions and 8 genes.

1. Dimethylallyltranstransferase (DMATT), EC 2.5.1.1
   Dimethylallyl diphosphate + Isopentenyl diphosphate => Geranyl diphosphate + Diphosphate  (cytosol)
   Genes: (WP_000347235.1 or ECE110019_RS09140) and (ECE110019_RS18515 or WP_001047345.1) and unknown genes

2. Geranyltranstransferase (GRTT), EC 2.5.1.10
   Geranyl diphosphate + Isopentenyl diphosphate => Farnesyl diphosphate + Diphosphate  (cytosol)
   Genes: unknown genes and (ECE110019_RS18515 or WP_001047345.1) and (WP_000347235.1 or ECE110019_RS09140)) or (WP_000347235.1 or ECE110019_RS09140)

3. Farnesyltranstransferase (FRTT), EC 2.5.1.29
   Farnesyl diphosphate + Isopentenyl diphosphate => 2-trans,6-trans,10-trans-geranylgeranyl diphosphate(3-) + Diphosphate  (cytosol)
   Genes: WP_001047345.1 or ECE110019_RS18515

4. Farnesyltranstransferase (Trans, Trans, Cis-Geranylgeranyl Diphosphate-Generating) (FT), EC 2.5.1.-
   Farnesyl diphosphate + Isopentenyl diphosphate => Diphosphate + trans,trans,cis-Geranylgeranyl diphosphate  (cytosol)
   Genes: ECE110019_RS03565

5. Squalene epoxidase (nad[c]) (SQLE)
   proton + Nicotinamide adenine dinucleotide - reduced + O2 + squalene => (S)-2,3-epoxysqualene + Water + Nicotinamide adenine dinucleotide  (cytosol)
   Genes: WP_000649831.1 or WP_000649829.1_B or WP_000649829.1_A

Genes: WP_000347235.1, ECE110019_RS09140, ECE110019_RS18515, WP_001047345.1, ECE110019_RS03565, WP_000649831.1, WP_000649829.1_B, WP_000649829.1_A